Pyruvate metabolism in Gloeobacter violaceus PCC 7421
Subsystem of KBase model GCF_000011385.1, a genome-scale metabolic model of Gloeobacter violaceus PCC 7421. It holds 9 reactions and 10 genes.
The model file names no subsystems; reactions are grouped by the subsystem or pathway that their identifiers have in BiGG, VMH, KEGG or MetaCyc, so a group may be only a fragment of its pathway.

- Phosphate + Oxaloacetate + H+ <-> H2O + CO2 + Phosphoenolpyruvate in the cytosol. phosphate:oxaloacetate carboxy-lyase (adding phosphate;phosphoenolpyruvate-forming) (EC 4.1.1.31), encoded by gvip042.
- H2O + NAD + L-Lactaldehyde <-> NADH + 2 H+ + L-Lactate in the cytosol. (S)-lactaldehyde:NAD+ oxidoreductase (EC 1.2.1.-, 1.2.1.21, 1.2.1.22), encoded by glr3848.
- 2 Cytochrome c3+ + L-Lactate <-> Pyruvate + 2 H+ + 2 Cytochrome c2+ in the cytosol. (S)-Lactate:ferricytochrome-c 2-oxidoreductase (EC 1.1.2.3), encoded by gll3324.
- H2O + ATP + Pyruvate -> Phosphate + AMP + Phosphoenolpyruvate + 3 H+ in the cytosol. ATP:pyruvate,water phosphotransferase (EC 2.7.9.2), encoded by gll1985.
- Acetyl-CoA + Formate <-> CoA + Pyruvate in the cytosol. Acetyl-CoA:formate C-acetyltransferase (EC 2.3.1.54), encoded by glr3745.
- H2O + Acetylphosphate -> Phosphate + Acetate + H+ in the cytosol. Acetyl phosphate phosphohydrolase (EC 3.6.1.7), encoded by gsr3993.
- NADP + L-Malate -> NADPH + CO2 + Pyruvate in the cytosol. (S)-Malate:NADP+ oxidoreductase(oxaloacetate-decarboxylating) (EC 1.1.1.40), encoded by gll2149.
- H2O + (R)-S-Lactoylglutathione -> GSH + H+ + D-Lactate in the cytosol. (R)-S-Lactoylglutathione hydrolase (EC 3.1.2.6), encoded by gll3339.
- (R)-S-Lactoylglutathione <-> GSH + 2-Oxopropanal in the cytosol. (R)-S-Lactoylglutathione methylglyoxal-lyase (isomerizing) (EC 4.4.1.5), encoded by gll3561 and glr0001.